182082.4 (emmamglass/ProbioticsAndWomensHealth): Alanine, aspartate and glutamate metabolism
Organism: Chlamydia pneumoniae TW-183
5 reactions and 4 genes.
The model file names no subsystems; reactions are grouped by the subsystem or pathway that their identifiers have in BiGG, VMH, KEGG or MetaCyc, so a group may be only a fragment of its pathway.
Gene identifiers with a prefix, such as cpa:CP_0892, appear to be sequence matches in KEGG and can belong to other species.

reaction | equation | compartment | EC | gene rule | PMID
rxn32371_c: Glucosamine--Fructose-6-Phosphate Aminotransferase (Isomerizing) | L-Glutamine + D-fructose-6-phosphate <=> D-Glucosamine phosphate + L-Glutamate | cytosol | 2.6.1.16 | cpa:CP_0892 | -
rxn30355_c: 2-oxoglutarate-glutamate aminotransferase | L-Aspartate + 2-Oxoglutarate <=> L-Glutamate + Oxaloacetate | cytosol | 2.6.1.1 | cpn:CPn0740 | -
rxn24177_c: 2-Oxosuccinamate amidohydrolase | 2-Oxosuccinamate + H2O <=> NH3 + Oxaloacetate | cytosol | 3.5.1.-, 3.5.1.3 | hgn:E6W36_08880 | -
rxn31885_c: 2-Oxoglutaramate amidohydrolase | 2-Oxoglutaramate + H2O <=> NH3 + 2-Oxoglutarate | cytosol | 3.5.1.-, 3.5.1.111, 3.5.1.3 | hgn:E6W36_08880 | -
rxn30680_c: GLUN | H2O + L-Glutamine => NH3 + L-Glutamate | cytosol | 3.5.1.2, 3.5.1.38, 6.3.5.4 | haxi:HAALTHF_04080n | -